# Nucleotide metabolism - Pseudomonas luteola
KEGG pathway plul01232
Organism: Pseudomonas luteola (Prokaryotes > Bacteria > other Gammaproteobacteria > Pseudomonas)
Derived from the reference map by orthology, which does not show that the pathway is active here.
Class: Pathway map

## Deoxyribonucleotide biosynthesis, ADP/GDP/CDP/UDP => dATP/dGTP/dCTP/dUTP (module M00053, complete in this genome)
1) ADP => dADP. dADP + Thioredoxin disulfide + H2O <=> Thioredoxin + ADP (R02017, EC 1.17.4.1). Catalysed by ribonucleoside-diphosphate reductase alpha chain: FOB45_13660; ribonucleoside-diphosphate reductase beta chain: FOB45_13655.
2) dADP <=> dATP. ATP + dADP <=> ADP + dATP (R01137, EC 2.7.4.6). Catalysed by nucleoside-diphosphate kinase: FOB45_20360.
3) New starting compound: GDP => dGDP. dGDP + Thioredoxin disulfide + H2O <=> GDP + Thioredoxin (R02019, EC 1.17.4.1). Catalysed by ribonucleoside-diphosphate reductase alpha chain: FOB45_13660; ribonucleoside-diphosphate reductase beta chain: FOB45_13655.
4) dGDP <=> dGTP. ATP + dGDP <=> ADP + dGTP (R01857, EC 2.7.4.6). Catalysed by nucleoside-diphosphate kinase: FOB45_20360.
5) New starting compound: CDP => dCDP. dCDP + Thioredoxin disulfide + H2O <=> Thioredoxin + CDP (R02024, EC 1.17.4.1). Catalysed by ribonucleoside-diphosphate reductase alpha chain: FOB45_13660; ribonucleoside-diphosphate reductase beta chain: FOB45_13655.
6) dCDP <=> dCTP. ATP + dCDP <=> ADP + dCTP (R02326, EC 2.7.4.6). Catalysed by nucleoside-diphosphate kinase: FOB45_20360.
7) New starting compound: UDP <=> dUDP. dUDP + Thioredoxin disulfide + H2O <=> Thioredoxin + UDP (R02018, EC 1.17.4.1). Catalysed by ribonucleoside-diphosphate reductase alpha chain: FOB45_13660; ribonucleoside-diphosphate reductase beta chain: FOB45_13655.
8) dUDP <=> dUTP. ATP + dUDP <=> ADP + dUTP (R02331, EC 2.7.4.6). Catalysed by nucleoside-diphosphate kinase: FOB45_20360.

## Pyrimidine deoxyribonucleotide biosynthesis, UDP => dTTP (module M00938, complete in this genome)
1) UDP <=> dUDP. Reaction R02018 (FOB45_13660, FOB45_13655), as in step 7 of module M00053.
2) dUDP <=> dUTP. Reaction R02331 (FOB45_20360), as in step 8 of module M00053.
3) dUTP => dUMP. dUTP + H2O <=> dUMP + Diphosphate (R02100, EC 3.6.1.23). Catalysed by dUTP diphosphatase: FOB45_24705.
4) dUMP => dTMP. dUMP + 5,10-Methylenetetrahydrofolate <=> Dihydrofolate + dTMP (R02101, EC 2.1.1.45). Catalysed by thymidylate synthase: FOB45_08735.
5) dTMP => dTDP. ATP + dTMP <=> ADP + dTDP (R02094, EC 2.7.4.9). Catalysed by dTMP kinase: FOB45_18310.
6) dTDP <=> dTTP. ATP + dTDP <=> ADP + dTTP (R02093, EC 2.7.4.6). Catalysed by nucleoside-diphosphate kinase: FOB45_20360.

## Guanine ribonucleotide biosynthesis, IMP => GDP,GTP (module M00050, complete in this genome)
1) IMP => Xanthosine 5'-phosphate. IMP + NAD+ + H2O <=> Xanthosine 5'-phosphate + NADH + H+ (R01130, EC 1.1.1.205). Catalysed by IMP dehydrogenase: guaB (FOB45_20215).
2) Xanthosine 5'-phosphate => GMP. ATP + Xanthosine 5'-phosphate + Ammonia <=> AMP + Diphosphate + GMP (R01230, EC 6.3.5.2). Catalysed by GMP synthase (glutamine-hydrolysing): guaA (FOB45_20210). Alternatively: ATP + Xanthosine 5'-phosphate + L-Glutamine + H2O <=> AMP + Diphosphate + GMP + L-Glutamate (R01231, EC 6.3.5.2). Catalysed by GMP synthase (glutamine-hydrolysing): guaA.
3) GMP <=> GDP. ATP + GMP <=> ADP + GDP (R00332, EC 2.7.4.8). Catalysed by guanylate kinase: FOB45_24750.
4) GDP <=> GTP. ATP + GDP <=> ADP + GTP (R00330, EC 2.7.4.6). Catalysed by nucleoside-diphosphate kinase: FOB45_20360.

## Pyrimidine ribonucleotide biosynthesis, UMP => UDP/UTP,CDP/CTP (module M00052, complete in this genome)
1) UMP <=> UDP. ATP + UMP <=> ADP + UDP (R00158, EC 2.7.4.22). Catalysed by uridylate kinase: pyrH (FOB45_20095).
2) UDP <=> UTP. ATP + UDP <=> ADP + UTP (R00156, EC 2.7.4.6). Catalysed by nucleoside-diphosphate kinase: FOB45_20360.
3) UTP => CTP. ATP + UTP + Ammonia <=> ADP + Orthophosphate + CTP (R00571, EC 6.3.4.2). Catalysed by CTP synthase: FOB45_20015. Alternatively: ATP + UTP + L-Glutamine + H2O <=> ADP + Orthophosphate + CTP + L-Glutamate (R00573, EC 6.3.4.2). Catalysed by CTP synthase: FOB45_20015.
4) CTP <=> CDP. ATP + CDP <=> ADP + CTP (R00570, EC 2.7.4.6). Catalysed by nucleoside-diphosphate kinase: FOB45_20360.

## Adenine ribonucleotide degradation, AMP => Urate (module M00958, complete in this genome)
1) AMP => IMP. Reaction R00181. No gene is listed for this step.
2) IMP => Inosine. IMP + H2O <=> Inosine + Orthophosphate (R01126, EC 3.1.3.5, 3.1.3.-). Catalysed by 5'-nucleotidase: FOB45_22295; 5'/3'-nucleotidase: surE (FOB45_19960); GMP/IMP 5'-nucleotidase: FOB45_25810.
3) From the substrate of step 1: AMP => Adenosine. AMP + H2O <=> Adenosine + Orthophosphate (R00183, EC 3.1.3.5). Catalysed by 5'-nucleotidase: FOB45_22295; 5'/3'-nucleotidase: surE.
4) Adenosine => Inosine. Adenosine + H2O <=> Inosine + Ammonia (R01560, EC 3.5.4.4). Catalysed by purine-nucleoside/S-methyl-5'-thioadenosine phosphorylase / adenosine deaminase: pgeF (FOB45_21005).
5) Inosine <=> Hypoxanthine. Inosine + Orthophosphate <=> Hypoxanthine + alpha-D-Ribose 1-phosphate (R01863, EC 2.4.2.1). Catalysed by purine-nucleoside/S-methyl-5'-thioadenosine phosphorylase / adenosine deaminase: pgeF; purine/pyrimidine-nucleoside phosphorylase: FOB45_13020.
6) Hypoxanthine => Xanthine. Hypoxanthine + NAD+ + H2O <=> Xanthine + NADH + H+ (R01768, EC 1.17.1.4). Catalysed by xanthine dehydrogenase YagR molybdenum-binding subunit: FOB45_04255, FOB45_05275, FOB45_10930; xanthine dehydrogenase YagS FAD-binding subunit: FOB45_04250, FOB45_10925; xanthine dehydrogenase small subunit: xdhA (FOB45_03400); xanthine dehydrogenase large subunit: xdhB (FOB45_03405); xanthine dehydrogenase YagT iron-sulfur-binding subunit: FOB45_04245, FOB45_10920.
7) Xanthine => Urate. Xanthine + NAD+ + H2O <=> Urate + NADH + H+ (R02103, EC 1.17.1.4). Catalysed by xanthine dehydrogenase YagR molybdenum-binding subunit: FOB45_04255, FOB45_05275, FOB45_10930; xanthine dehydrogenase YagS FAD-binding subunit: FOB45_04250, FOB45_10925; xanthine dehydrogenase small subunit: xdhA; xanthine dehydrogenase large subunit: xdhB; xanthine dehydrogenase YagT iron-sulfur-binding subunit: FOB45_04245, FOB45_10920.

## Adenine ribonucleotide biosynthesis, IMP => ADP,ATP (module M00049, complete in this genome)
1) IMP => N6-(1,2-Dicarboxyethyl)-AMP. GTP + IMP + L-Aspartate <=> GDP + Orthophosphate + N6-(1,2-Dicarboxyethyl)-AMP (R01135, EC 6.3.4.4). Catalysed by adenylosuccinate synthase: FOB45_22355.
2) N6-(1,2-Dicarboxyethyl)-AMP => AMP. N6-(1,2-Dicarboxyethyl)-AMP <=> Fumarate + AMP (R01083, EC 4.3.2.2). Catalysed by adenylosuccinate lyase: purB (FOB45_12520).
3) AMP <=> ADP. ATP + AMP <=> 2 ADP (R00127, EC 2.7.4.3). Catalysed by adenylate kinase: FOB45_18935.
4) ADP <=> ATP. ATP + NDP <=> ADP + Nucleoside triphosphate (R00331, EC 2.7.4.6). Catalysed by nucleoside-diphosphate kinase: FOB45_20360.

## Guanine ribonucleotide degradation, GMP => Urate (module M00959, complete in this genome)
1) GMP => Guanosine. GMP + H2O <=> Guanosine + Orthophosphate (R01227, EC 3.1.3.5, 3.1.3.-). Catalysed by 5'-nucleotidase: FOB45_22295; 5'/3'-nucleotidase: surE; GMP/IMP 5'-nucleotidase: FOB45_25810.
2) Guanosine <=> Guanine. Guanosine + Orthophosphate <=> Guanine + alpha-D-Ribose 1-phosphate (R02147, EC 2.4.2.1). Catalysed by purine-nucleoside/S-methyl-5'-thioadenosine phosphorylase / adenosine deaminase: pgeF; purine/pyrimidine-nucleoside phosphorylase: FOB45_13020.
3) Guanine => Xanthine. Guanine + H2O <=> Xanthine + Ammonia (R01676, EC 3.5.4.3). Catalysed by guanine deaminase: guaD (FOB45_14675).
4) Xanthine => Urate. Reaction R02103 (FOB45_04255, FOB45_05275, FOB45_10930, FOB45_04250, FOB45_10925, xdhA, xdhB, FOB45_04245, FOB45_10920), as in step 7 of module M00958.

## Further reactions
AMP => Adenine. AMP + H2O <=> Adenine + D-Ribose 5-phosphate (R00182, EC 3.2.2.4). Catalysed by AMP nucleosidase: amn (FOB45_21375); pyrimidine/purine-5'-nucleotide nucleosidase: FOB45_05055.
Adenine <=> AMP. AMP + Diphosphate <=> Adenine + 5-Phospho-alpha-D-ribose 1-diphosphate (R00190, EC 2.4.2.7). Catalysed by adenine phosphoribosyltransferase: FOB45_06300.
Adenine => Hypoxanthine. Adenine + H2O <=> Hypoxanthine + Ammonia (R01244, EC 3.5.4.2). Catalysed by adenine deaminase: FOB45_09435.
Hypoxanthine => IMP. IMP + Diphosphate <=> Hypoxanthine + 5-Phospho-alpha-D-ribose 1-diphosphate (R01132, EC 2.4.2.8). Catalysed by hypoxanthine phosphoribosyltransferase: FOB45_08965.
dGTP => Deoxyguanosine. dGTP + H2O <=> Deoxyguanosine + Triphosphate (R01856, EC 3.1.5.1). Catalysed by dGTPase: FOB45_11670.
dGMP => Deoxyguanosine. dGMP + H2O <=> Deoxyguanosine + Orthophosphate (R01968, EC 3.1.3.5). Catalysed by 5'-nucleotidase: FOB45_22295; 5'/3'-nucleotidase: surE.
Guanine => GMP. GMP + Diphosphate <=> Guanine + 5-Phospho-alpha-D-ribose 1-diphosphate (R01229, EC 2.4.2.22, 2.4.2.8). Catalysed by hypoxanthine phosphoribosyltransferase: FOB45_08965; xanthine phosphoribosyltransferase: xpt (FOB45_24665).
dGMP <=> dGDP. ATP + dGMP <=> ADP + dGDP (R02090, EC 2.7.4.8). Catalysed by guanylate kinase: FOB45_24750.
CMP => Cytosine. CMP + H2O <=> Cytosine + D-Ribose 5-phosphate (R00510, EC 3.2.2.10). Catalysed by pyrimidine/purine-5'-nucleotide nucleosidase: FOB45_05055.
Cytosine => Uracil. Cytosine + H2O <=> Uracil + Ammonia (R00974, EC 3.5.4.1). Catalysed by cytosine/creatinine deaminase: codA (FOB45_11210).
Uracil => UMP. UMP + Diphosphate <=> Uracil + 5-Phospho-alpha-D-ribose 1-diphosphate (R00966, EC 2.4.2.9). Catalysed by uracil phosphoribosyltransferase: FOB45_08960; pyrimidine operon attenuation protein / uracil phosphoribosyltransferase: pyrR (FOB45_09995).
UMP => Uridine. UMP + H2O <=> Uridine + Orthophosphate (R00963, EC 3.1.3.5). Catalysed by 5'-nucleotidase: FOB45_22295; 5'/3'-nucleotidase: surE.
UMP => Uracil. UMP + H2O <=> Uracil + D-Ribose 5-phosphate (R12955, EC 3.2.2.10). Catalysed by pyrimidine/purine-5'-nucleotide nucleosidase: FOB45_05055.
Uridine <=> Uracil. Uridine + Orthophosphate <=> Uracil + alpha-D-Ribose 1-phosphate (R01876, EC 2.4.2.2). Catalysed by purine/pyrimidine-nucleoside phosphorylase: FOB45_13020.
CMP => Cytidine. CMP + H2O <=> Cytidine + Orthophosphate (R00511, EC 3.1.3.5). Catalysed by 5'-nucleotidase: FOB45_22295; 5'/3'-nucleotidase: surE.
CMP <=> CDP. ATP + CMP <=> ADP + CDP (R00512, EC 2.7.4.25). Catalysed by CMP/dCMP kinase: FOB45_17470.
Cytidine => Uridine. Cytidine + H2O <=> Uridine + Ammonia (R01878, EC 3.5.4.5). Catalysed by cytidine deaminase: FOB45_22820.
Cytidine <=> Cytosine. Cytidine + Orthophosphate <=> Cytosine + alpha-D-Ribose 1-phosphate (R02296, EC 2.4.2.2). Catalysed by purine/pyrimidine-nucleoside phosphorylase: FOB45_13020.
dUMP => dUDP. ATP + dUMP <=> ADP + dUDP (R02098, EC 2.7.4.9). Catalysed by dTMP kinase: FOB45_18310.
dUMP => Deoxyuridine. dUMP + H2O <=> Deoxyuridine + Orthophosphate (R02102, EC 3.1.3.5). Catalysed by 5'-nucleotidase: FOB45_22295; 5'/3'-nucleotidase: surE.
dCMP => Deoxycytidine. dCMP + H2O <=> Deoxycytidine + Orthophosphate (R01664, EC 3.1.3.5). Catalysed by 5'-nucleotidase: FOB45_22295; 5'/3'-nucleotidase: surE.
dCMP <=> dCDP. ATP + dCMP <=> ADP + dCDP (R01665, EC 2.7.4.25). Catalysed by CMP/dCMP kinase: FOB45_17470.
Deoxycytidine => Deoxyuridine. Deoxycytidine + H2O <=> Deoxyuridine + Ammonia (R02485, EC 3.5.4.5). Catalysed by cytidine deaminase: FOB45_22820.
dCTP => dUTP. dCTP + H2O <=> dUTP + Ammonia (R02325, EC 3.5.4.13). Catalysed by dCTP deaminase: FOB45_17850.
dTMP => Thymidine. dTMP + H2O <=> Thymidine + Orthophosphate (R01569, EC 3.1.3.5). Catalysed by 5'-nucleotidase: FOB45_22295; 5'/3'-nucleotidase: surE.
dTMP => Thymine. dTMP + H2O <=> Thymine + 2-Deoxy-D-ribose 1-phosphate (R12956, EC 3.2.2.10). Catalysed by pyrimidine/purine-5'-nucleotide nucleosidase: FOB45_05055.
Thymidine <=> Thymine. Thymidine + Orthophosphate <=> Thymine + 2-Deoxy-D-ribose 1-phosphate (R01570, EC 2.4.2.2, 2.4.2.4). Catalysed by thymidine phosphorylase: deoA (FOB45_22810); purine/pyrimidine-nucleoside phosphorylase: FOB45_13020.
dTTP => dTMP. dTTP + H2O <=> dTMP + Diphosphate (R11323, EC 3.6.1.9, 3.6.1.-). Catalysed by nucleoside triphosphate diphosphatase: mazG (FOB45_19710); nucleoside triphosphate pyrophosphatase: FOB45_20635.
Inosine => Hypoxanthine. Inosine + H2O <=> Hypoxanthine + D-Ribose (R01770, EC 3.2.2.1). Catalysed by purine nucleosidase: FOB45_04345.
Adenosine => Adenine. Adenosine + H2O <=> Adenine + D-Ribose (R01245, EC 3.2.2.1). Catalysed by purine nucleosidase: FOB45_04345.
Adenosine <=> Adenine. Adenosine + Orthophosphate <=> Adenine + alpha-D-Ribose 1-phosphate (R01561, EC 2.4.2.1). Catalysed by purine-nucleoside/S-methyl-5'-thioadenosine phosphorylase / adenosine deaminase: pgeF; purine/pyrimidine-nucleoside phosphorylase: FOB45_13020.
Xanthine => Xanthosine 5'-phosphate. Xanthosine 5'-phosphate + Diphosphate <=> Xanthine + 5-Phospho-alpha-D-ribose 1-diphosphate (R02142, EC 2.4.2.22, 2.4.2.8). Catalysed by hypoxanthine phosphoribosyltransferase: FOB45_08965; xanthine phosphoribosyltransferase: xpt.
Xanthosine 5'-phosphate => Xanthosine. Xanthosine 5'-phosphate + H2O <=> Xanthosine + Orthophosphate (R02719, EC 3.1.3.5). Catalysed by 5'-nucleotidase: FOB45_22295; 5'/3'-nucleotidase: surE.
Xanthosine => Xanthine. Xanthosine + H2O <=> Xanthine + D-Ribose (R02143, EC 3.2.2.1). Catalysed by purine nucleosidase: FOB45_04345.
Xanthosine <=> Xanthine. Xanthosine + Orthophosphate <=> Xanthine + alpha-D-Ribose 1-phosphate (R02297, EC 2.4.2.1). Catalysed by purine/pyrimidine-nucleoside phosphorylase: FOB45_13020.
ATP => AMP. ATP + H2O <=> AMP + Diphosphate (R00087, EC 3.6.1.9). Catalysed by nucleoside triphosphate diphosphatase: mazG.
GTP => GMP. GTP + H2O <=> GMP + Diphosphate (R00426, EC 3.6.1.9). Catalysed by nucleoside triphosphate diphosphatase: mazG.
UTP => UMP. UTP + H2O <=> UMP + Diphosphate (R00662, EC 3.6.1.9, 3.6.1.-). Catalysed by nucleoside triphosphate diphosphatase: mazG; nucleoside triphosphate pyrophosphatase: FOB45_20635; UTP pyrophosphatase: FOB45_26565.
CTP => CMP. CTP + H2O <=> CMP + Diphosphate (R00515, EC 3.6.1.9, 3.6.1.-). Catalysed by nucleoside triphosphate diphosphatase: mazG; nucleoside triphosphate pyrophosphatase: FOB45_20635.
Guanosine => Guanine. Guanosine + H2O <=> Guanine + D-Ribose (R01677, EC 3.2.2.1). Catalysed by purine nucleosidase: FOB45_04345.
XTP => Xanthosine 5'-phosphate. XTP + H2O <=> Xanthosine 5'-phosphate + Diphosphate (R02720, EC 3.6.1.66). Catalysed by XTP/dITP diphosphohydrolase: rdgB (FOB45_09920), FOB45_13480.
dIDP <=> dITP. ATP + dIDP <=> ADP + dITP (R03530, EC 2.7.4.6). Catalysed by nucleoside-diphosphate kinase: FOB45_20360.
dITP => 2'-Deoxyinosine 5'-phosphate. dITP + H2O <=> 2'-Deoxyinosine 5'-phosphate + Diphosphate (R03531, EC 3.6.1.66). Catalysed by XTP/dITP diphosphohydrolase: rdgB, FOB45_13480.
2'-Deoxyinosine 5'-phosphate => Deoxyinosine. 2'-Deoxyinosine 5'-phosphate + H2O <=> Deoxyinosine + Orthophosphate (R12958, EC 3.1.3.5). Catalysed by 5'-nucleotidase: FOB45_22295; 5'/3'-nucleotidase: surE.
IDP <=> ITP. ATP + IDP <=> ADP + ITP (R00722, EC 2.7.4.6). Catalysed by nucleoside-diphosphate kinase: FOB45_20360.
dAMP <=> dADP. ATP + dAMP <=> ADP + dADP (R01547, EC 2.7.4.3). Catalysed by adenylate kinase: FOB45_18935.
dAMP => Deoxyadenosine. dAMP + H2O <=> Deoxyadenosine + Orthophosphate (R02088, EC 3.1.3.5). Catalysed by 5'-nucleotidase: FOB45_22295; 5'/3'-nucleotidase: surE.

## Modules complete in this genome
Adenine ribonucleotide biosynthesis, IMP => ADP,ATP (M00049)
Guanine ribonucleotide biosynthesis, IMP => GDP,GTP (M00050)
Pyrimidine ribonucleotide biosynthesis, UMP => UDP/UTP,CDP/CTP (M00052)
Deoxyribonucleotide biosynthesis, ADP/GDP/CDP/UDP => dATP/dGTP/dCTP/dUTP (M00053)
Pyrimidine deoxyribonucleotide biosynthesis, UDP => dTTP (M00938)
Guanine ribonucleotide degradation, GMP => Urate (M00959)
Adenine ribonucleotide degradation, AMP => Urate (M00958)
